Galactose metabolism in Ruminococcus bromii
Subsystem of 40518.0 (lanl/friendlyNets), a genome-scale metabolic model of Ruminococcus bromii. It holds 5 reactions and 8 genes.
The model file names no subsystems; reactions are grouped by the subsystem or pathway that their identifiers have in BiGG, VMH, KEGG or MetaCyc, so a group may be only a fragment of its pathway.

1. ATP:D-tagatose-6-phosphate 1-phosphotransferase (rxn02314_c0), EC 2.7.1.11, 2.7.1.144, 2.7.1.56
   D-Tagatose 6-phosphate + ATP -> D-Tagatose 1,6-biphosphate + ADP + H+  (cytosol)
   Genes: WP_117885741.1 or WP_117519745.1

2. UDPglucose 4-epimerase (rxn00214_c0), EC 5.1.3.2
   UDP-glucose <-> UDP-galactose  (cytosol)
   Genes: WP_101029117.1 or WP_242998686.1 or WP_117886794.1 or WP_117885727.1

3. UDPglucose:alpha-D-galactose-1-phosphate uridylyltransferase (rxn00701_c0), EC 2.7.7.12
   UDP-glucose + D-Galactose 1-phosphate <-> UDP-galactose + Glucose-1-phosphate  (cytosol)
   Genes: WP_117886706.1

4. ATP:D-galactose 1-phosphotransferase (rxn00808_c0), EC 2.7.1.6
   Galactose + ATP -> ADP + H+ + D-Galactose 1-phosphate  (cytosol)
   Genes: WP_117886705.1

5. UTP:alpha-D-galactose-1-phosphate uridylyltransferase (rxn00355_c0), EC 2.7.7.10
   D-Galactose 1-phosphate + UTP -> PPi + UDP-galactose  (cytosol)
   Genes: WP_117886706.1

Genes: WP_117885741.1, WP_117519745.1, WP_101029117.1, WP_242998686.1, WP_117886794.1, WP_117885727.1, WP_117886706.1, WP_117886705.1